Pyrimidine metabolism in Sphingomonas sp. Leaf17
Subsystem of Sphingomonas_sp__Leaf17_SEED_model (roschlec/phdproject), a genome-scale metabolic model of Sphingomonas sp. Leaf17. It holds 35 reactions and 37 genes.
The model file names no subsystems; reactions are grouped by the subsystem or pathway that their identifiers have in BiGG, VMH, KEGG or MetaCyc, so a group may be only a fragment of its pathway.

- ATP + CMP + H+ <-> ADP + CDP in the cytosol_0. ATP:CMP phosphotransferase (EC 2.7.4.14, 2.7.4.25), encoded by fig|1735683.4.peg.1522.
- CDP + trdrd -> H2O + dCDP + trdox in the cytosol_0. 2'-Deoxycytidine diphosphate:oxidized-thioredoxin 2'-oxidoreductase (EC 1.17.4.1), encoded by fig|1735683.4.peg.701 or fig|1735683.4.peg.698.
- ATP + dCDP <-> ADP + dCTP in the cytosol_0. ATP dCDP phosphotransferase (EC 2.7.4.6), encoded by fig|1735683.4.peg.1316.
- H2O + H+ + dCTP -> NH3 + dUTP in the cytosol_0. dCTP aminohydrolase (EC 3.5.4.13), encoded by fig|1735683.4.peg.680.
- ATP + dUDP <-> ADP + dUTP in the cytosol_0. ATP dUDP phosphotransferase (EC 2.7.4.6), encoded by fig|1735683.4.peg.1316.
- H2O + dUTP -> PPi + 2 H+ + dUMP in the cytosol_0. dUTP nucleotidohydrolase (EC 3.6.1.19, 3.6.1.23), encoded by fig|1735683.4.peg.2397 or fig|1735683.4.peg.2794.
- ATP + Deoxyuridine <-> ADP + H+ + dUMP in the cytosol_0. ATP:deoxyuridine 5'-phosphotransferase (EC 2.7.1.21), encoded by fig|1735683.4.peg.275.
- 2 H2O + dCTP <-> PPi + NH3 + H+ + dUMP in the cytosol_0. dCTP aminohydrolase (dUMP-forming) (EC 3.5.4.30), encoded by fig|1735683.4.peg.677.
- ATP + H+ + dUMP <-> ADP + dUDP in the cytosol_0. ATP dUMP phosphotransferase (EC 2.7.4.4, 2.7.4.9), encoded by fig|1735683.4.peg.642.
- H2O + dUMP -> Phosphate + Deoxyuridine in the cytosol_0. 2 Deoxyuridine 5 monophosphate phosphohydrolase (EC 3.1.3.5), encoded by fig|1735683.4.peg.1420.
- 5-10-Methylenetetrahydrofolate + dUMP -> dTMP + Dihydrofolate in the cytosol_0. 5,10-Methylenetetrahydrofolate:dUMP C-methyltransferase (EC 2.1.1.45), encoded by fig|1735683.4.peg.938.
- ATP + Thymidine <-> ADP + H+ + dTMP in the cytosol_0. ATP:thymidine 5'-phosphotransferase (EC 2.7.1.21), encoded by fig|1735683.4.peg.275.
- ATP + H+ + dTMP <-> ADP + dTDP in the cytosol_0. ATP:dTMP phosphotransferase (EC 2.7.4.12, 2.7.4.13, 2.7.4.9), encoded by fig|1735683.4.peg.1348.
- ATP + dTDP <-> ADP + TTP in the cytosol_0. ATP dTDP phosphotransferase (EC 2.7.4.6), encoded by fig|1735683.4.peg.1316.
- ATP + H+ + dCMP <-> ADP + dCDP in the cytosol_0. ATP dCMP phosphotransferase (EC 2.7.4.14, 2.7.4.25), encoded by fig|1735683.4.peg.1522.
- NADPH + H+ + trdox <-> NADP + trdrd in the cytosol_0. NADPH oxidized thioredoxin oxidoreductase (EC 1.6.4.5, 1.8.1.9), encoded by fig|1735683.4.peg.2287 or fig|1735683.4.peg.1433 or fig|1735683.4.peg.1783.
- UDP + trdrd -> H2O + dUDP + trdox in the cytosol_0. 2 Deoxyuridine 5 diphosphate oxidized thioredoxin 2 oxidoreductase (EC 1.17.4.1), encoded by fig|1735683.4.peg.701 or fig|1735683.4.peg.698.
- ATP + CDP <-> ADP + CTP in the cytosol_0. ATP CDP phosphotransferase (EC 2.7.4.6), encoded by fig|1735683.4.peg.1316.
- ATP + NH3 + UTP <-> ADP + Phosphate + CTP + 2 H+ in the cytosol_0. UTP:ammonia ligase(ADP-forming) (EC 6.3.4.2), encoded by fig|1735683.4.peg.1166 or fig|1735683.4.peg.1983.
- H2O + CTP + H+ -> NH3 + UTP in the cytosol_0. CTP aminohydrolase (EC 3.5.4.13), encoded by fig|1735683.4.peg.680.
- H2O + ATP + L-Glutamine + UTP -> ADP + Phosphate + L-Glutamate + CTP + 2 H+ in the cytosol_0. UTP L glutamine amido ligase ADP forming (EC 6.3.4.2), encoded by fig|1735683.4.peg.1166 or fig|1735683.4.peg.1983.
- ATP + UDP <-> ADP + UTP in the cytosol_0. ATP UDP phosphotransferase (EC 2.7.4.6), encoded by fig|1735683.4.peg.1316.
- PRPP + Orotate -> PPi + H+ + Orotidylic acid in the cytosol_0. Orotidine 5 phosphate diphosphate phospho alpha D ribosyl transferase (EC 2.4.2.10), encoded by fig|1735683.4.peg.1645.
- H+ + Orotidylic acid -> CO2 + UMP in the cytosol_0. orotidine 5 phosphate carboxy lyase UMP forming (EC 4.1.1.23), encoded by fig|1735683.4.peg.1696.
- ATP + H+ + UMP <-> ADP + UDP in the cytosol_0. ATP UMP phosphotransferase (EC 2.7.4.14, 2.7.4.22, 2.7.4.4), encoded by fig|1735683.4.peg.2474 or fig|1735683.4.peg.642.
- H2O + S-Dihydroorotate <-> H+ + N-Carbamoyl-L-aspartate in the cytosol_0. (S)-Dihydroorotate amidohydrolase (EC 3.5.2.3), encoded by fig|1735683.4.peg.2255 or fig|1735683.4.peg.2186.
- ITP + Cytidine <-> CMP + H+ + IDP in the cytosol_0. ITP:cytidine 5'-phosphotransferase (EC 2.7.1.48), encoded by fig|1735683.4.peg.1522.
- Uracil + ribose-5-phosphate -> H2O + Pseudouridine 5'-phosphate in the cytosol_0. uracil hydro lyase adding D ribose 5 phosphatepseudouridine 5 phosphate forming (EC 3.2.-.-, 4.2.1.70), encoded by (fig|1735683.4.peg.276 and fig|1735683.4.peg.1291) or (fig|1735683.4.peg.638 and fig|1735683.4.peg.1706 and fig|1735683.4.peg.636 and unknown gene and fig|1735683.4.peg.1083 and unknown gene).
- H2O + UppppU -> UTP + H+ + UMP in the cytosol_0. P1 P4 bis5 uridyl tetraphosphate uridylohydrolase (EC 3.6.1.17), encoded by fig|1735683.4.peg.493.
- H2O + 2 ATP + L-Glutamine + H2CO3 -> 2 ADP + Phosphate + L-Glutamate + 2 H+ + Carbamoylphosphate in the cytosol_0. hydrogen carbonate L glutamine amido ligase ADP forming carbamate phosphorylating (EC 6.3.5.5), encoded by fig|1735683.4.peg.1733 and fig|1735683.4.peg.1732.
- L-Aspartate + Carbamoylphosphate -> Phosphate + H+ + N-Carbamoyl-L-aspartate in the cytosol_0. Carbamoyl-phosphate:L-aspartate carbamoyltransferase (EC 2.1.3.2), encoded by fig|1735683.4.peg.2256.
- H2O + H+ + Deoxycytidine -> NH3 + Deoxyuridine in the cytosol_0. Deoxycytidine aminohydrolase (EC 3.5.4.14, 3.5.4.5), encoded by fig|1735683.4.peg.677 or fig|1735683.4.peg.251.
- H2O + Hydrouracil -> H+ + 3-Ureidopropanoate in the cytosol_0. 5,6-Dihydrouracil amidohydrolase (EC 3.5.2.2), encoded by fig|1735683.4.peg.1049 or fig|1735683.4.peg.2540 or fig|1735683.4.peg.2050.
- H2O + H+ + Cytidine -> NH3 + Uridine in the cytosol_0. Cytidine aminohydrolase (EC 3.5.4.5), encoded by fig|1735683.4.peg.677 or fig|1735683.4.peg.251.
- H2O + Dihydrothymine -> H+ + 3-Ureidoisobutyrate in the cytosol_0. 5,6-Dihydrothymine amidohydrolase (EC 3.5.2.2), encoded by fig|1735683.4.peg.1049 or fig|1735683.4.peg.2540 or fig|1735683.4.peg.2050.